Pathway: Biotin metabolism - Vibrio cholerae O1 IEC224
KEGG pathway vci00780
Organism: Vibrio cholerae O1 IEC224 (Prokaryotes > Bacteria > other Gammaproteobacteria > Vibrio)
Derived from the reference map by orthology, which does not show that the pathway is active here.
Class: Metabolism > Metabolism of cofactors and vitamins

Biotin (vitamin H or vitamin B7) is the essential cofactor of biotin-dependent carboxylases, such as pyruvate carboxylase and acetyl-CoA carboxylase. Mammals cannot synthesize biotin, while in bacteria, fungi, and plants it is synthesized from pimelate thioester through different pathways. In E. coli and many organisms, pimelate thioester is derived from malonyl-ACP. The pathway starts with the methylation to malonyl-ACP methyl ester, followed by the fatty acid chain elongation cycle to form pimeloyl-ACP methyl ester, which is then demethylated to form pimeloyl-ACP. Pimeloyl-ACP is converted to biotin through the final four steps in the biotin bicyclic ring assembly, which are conserved among biotin-producing organisms. In B. subtilis, biotin is derived from pimeloyl-ACP formed by oxidative cleavage of long-chain acyl-ACPs. Some bacteria synthesize biotin from pimeloyl-CoA derived from pimelate. Biotin is covalently attached to biotin-dependent carboxylase by biotin protein ligase, also known as holocarboxylase synthase in mammals, to form an active holocarboxylase. After degradation of the biotinylated carboxylase into biocytin, it is further degraded by biotinidase to release free biotin, which is recycled in holocarboxylase synthesis. Biotin is catabolized by beta-oxidation of the valeric acid side chain or oxidation of sulfur in the heterocyclic ring.

Biotin biosynthesis, pimeloyl-ACP/CoA => biotin (module M00123, complete in this genome)
1. Pimeloyl-[acyl-carrier protein] => 8-Amino-7-oxononanoate. Pimeloyl-[acyl-carrier protein] + L-Alanine <=> 8-Amino-7-oxononanoate + Acyl-carrier protein + CO2 (R10124, EC 2.3.1.47). Catalysed by 8-amino-7-oxononanoate synthase: O3Y_05180.
2. New starting compound: Pimeloyl-CoA => 8-Amino-7-oxononanoate. Pimeloyl-CoA + L-Alanine <=> 8-Amino-7-oxononanoate + CoA + CO2 (R03210, EC 2.3.1.47). Catalysed by 8-amino-7-oxononanoate synthase: O3Y_05180.
3. 8-Amino-7-oxononanoate => 7,8-Diaminononanoate. S-Adenosyl-L-methionine + 8-Amino-7-oxononanoate <=> S-Adenosyl-4-methylthio-2-oxobutanoate + 7,8-Diaminononanoate (R03231, EC 2.6.1.62). Catalysed by adenosylmethionine---8-amino-7-oxononanoate aminotransferase: O3Y_05170.
4. 7,8-Diaminononanoate => Dethiobiotin. ATP + 7,8-Diaminononanoate + CO2 <=> ADP + Orthophosphate + Dethiobiotin (R03182, EC 6.3.3.3). Catalysed by dethiobiotin synthetase: bioD (O3Y_05190).
5. Dethiobiotin => Biotin. Dethiobiotin + Sulfur donor + 2 S-Adenosyl-L-methionine + 2 e- + 2 H+ <=> Biotin + 2 L-Methionine + 2 5'-Deoxyadenosine (R01078, EC 2.8.1.6). Catalysed by biotin synthase: O3Y_05175.

Pimeloyl-ACP biosynthesis, BioC-BioH pathway, malonyl-ACP => pimeloyl-ACP (module M00572, partly present)
1. Malonyl-[acyl-carrier protein] => Malonyl-[acp] methyl ester. S-Adenosyl-L-methionine + Malonyl-[acyl-carrier protein] <=> S-Adenosyl-L-homocysteine + Malonyl-[acp] methyl ester (R09543, EC 2.1.1.197). Catalysed by malonyl-CoA O-methyltransferase: O3Y_05185.
2. Malonyl-[acp] methyl ester => 3-Ketoglutaryl-[acp] methyl ester. Malonyl-[acp] methyl ester + Malonyl-[acyl-carrier protein] <=> 3-Ketoglutaryl-[acp] methyl ester + CO2 + Acyl-carrier protein (R10115, EC 2.3.1.179, 2.3.1.41). Catalysed by 3-oxoacyl-[acyl-carrier-protein] synthase I: O3Y_10180; 3-oxoacyl-[acyl-carrier-protein] synthase II: O3Y_09755.
3. 3-Ketoglutaryl-[acp] methyl ester => 3-Hydroxyglutaryl-[acp] methyl ester. 3-Ketoglutaryl-[acp] methyl ester + NADPH + H+ <=> 3-Hydroxyglutaryl-[acp] methyl ester + NADP+ (R10116, EC 1.1.1.100). Catalysed by 3-oxoacyl-[acyl-carrier protein] reductase: fabG (O3Y_09765).
4. 3-Hydroxyglutaryl-[acp] methyl ester => Enoylglutaryl-[acp] methyl ester. 3-Hydroxyglutaryl-[acp] methyl ester <=> Enoylglutaryl-[acp] methyl ester + H2O (R10117, EC 4.2.1.59). Catalysed by 3-hydroxyacyl-[acyl-carrier-protein] dehydratase: fabZ (O3Y_10820).
5. Enoylglutaryl-[acp] methyl ester => Glutaryl-[acp] methyl ester. Reaction R10118. No gene is listed for this step.
6. Glutaryl-[acp] methyl ester => 3-Ketopimeloyl-[acp] methyl ester. Glutaryl-[acp] methyl ester + Malonyl-[acyl-carrier protein] <=> 3-Ketopimeloyl-[acp] methyl ester + CO2 + Acyl-carrier protein (R10119, EC 2.3.1.179, 2.3.1.41). Catalysed by 3-oxoacyl-[acyl-carrier-protein] synthase I: O3Y_10180; 3-oxoacyl-[acyl-carrier-protein] synthase II: O3Y_09755.
7. 3-Ketopimeloyl-[acp] methyl ester => 3-Hydroxypimeloyl-[acp] methyl ester. 3-Ketopimeloyl-[acp] methyl ester + NADPH + H+ <=> 3-Hydroxypimeloyl-[acp] methyl ester + NADP+ (R10120, EC 1.1.1.100). Catalysed by 3-oxoacyl-[acyl-carrier protein] reductase: fabG.
8. 3-Hydroxypimeloyl-[acp] methyl ester => Enoylpimeloyl-[acp] methyl ester. 3-Hydroxypimeloyl-[acp] methyl ester <=> Enoylpimeloyl-[acp] methyl ester + H2O (R10121, EC 4.2.1.59). Catalysed by 3-hydroxyacyl-[acyl-carrier-protein] dehydratase: fabZ.
9. Enoylpimeloyl-[acp] methyl ester => Pimeloyl-[acyl-carrier protein] methyl ester. Reaction R10122. No gene is listed for this step.
10. Pimeloyl-[acyl-carrier protein] methyl ester => Pimeloyl-[acyl-carrier protein]. Pimeloyl-[acyl-carrier protein] methyl ester + H2O <=> Pimeloyl-[acyl-carrier protein] + Methanol (R09725, EC 3.1.1.85). Catalysed by pimeloyl-[acyl-carrier protein] methyl ester esterase: O3Y_13005.

Further reactions
  8-Amino-7-(carboxyamino)nonanoate => Dethiobiotin. 8-Amino-7-(carboxyamino)nonanoate + ATP <=> Dethiobiotin + ADP + Orthophosphate (R12934, EC 6.3.3.3). Catalysed by dethiobiotin synthetase: bioD.
  Biotin => Biotinyl-5'-AMP. ATP + Biotin <=> Diphosphate + Biotinyl-5'-AMP (R01074, EC 6.3.4.15). Catalysed by BirA family transcriptional regulator, biotin operon repressor / biotin---[acetyl-CoA-carboxylase] ligase: O3Y_01465.
  Biotinyl-5'-AMP => Holo-[carboxylase]. Biotinyl-5'-AMP + Apo-[carboxylase] <=> AMP + Holo-[carboxylase] (R05145, EC 6.3.4.15). Catalysed by BirA family transcriptional regulator, biotin operon repressor / biotin---[acetyl-CoA-carboxylase] ligase: O3Y_01465.

Modules complete in this genome
  Biotin biosynthesis, pimeloyl-ACP/CoA => biotin (M00123)
